AGORA2 Bifidobacterium catenulatum DSM 16992: Nucleotide salvage pathway
Organism: Bifidobacterium catenulatum DSM 16992
4 reactions and 3 genes.

1. Adenine Phosphoribosyltransferase (ADPT), EC 2.4.2.7, 2.4.2.8
   Adenine + 5-Phospho-alpha-D-ribose 1-diphosphate -> AMP + Diphosphate  (cytosol)
   Genes: 566552.4.peg.623

2. Guanine Phosphoribosyltransferase (GUAPRT), EC 2.4.2.22, 2.4.2.7, 2.4.2.8
   Guanine + 5-Phospho-alpha-D-ribose 1-diphosphate -> GMP + Diphosphate  (cytosol)
   Genes: 566552.4.peg.1141

3. Hypoxanthine Phosphoribosyltransferase (Hypoxanthine) (HXPRT), EC 2.4.2.8
   Hypoxanthine + 5-Phospho-alpha-D-ribose 1-diphosphate -> IMP + Diphosphate  (cytosol)
   Genes: 566552.4.peg.1141

4. uracil phosphoribosyltransferase (UPPRT), EC 2.4.2.9
   5-Phospho-alpha-D-ribose 1-diphosphate + uracil -> Diphosphate + UMP  (cytosol)
   Genes: 566552.4.peg.1734

Genes: 566552.4.peg.623, 566552.4.peg.1141, 566552.4.peg.1734